Pathway: Metabolic pathways - Chondrus crispus (carragheen) (part 7 of 7)
KEGG pathway ccp01100
Organism: Chondrus crispus (carragheen) (Eukaryotes > Plants > Red algae > Florideophyceae)
Genes are placed on KEGG's reference pathway by orthology. The organism may not use every step.
Only part of this genome's gene assignments is listed here.

Further reactions
- 3'-Phosphoadenylyl sulfate <=> Adenylyl sulfate. 3'-Phosphoadenylyl sulfate + H2O <=> Adenylyl sulfate + Orthophosphate (R00508, EC 3.1.3.7). Catalysed by 3'(2'), 5'-bisphosphate nucleotidase: CHC_T00008597001; 3'(2'), 5'-bisphosphate nucleotidase / inositol polyphosphate 1-phosphatase: CHC_T00008454001, CHC_T00008808001.
- alpha-D-Galactosyl-(1->3)-1D-myo-inositol <=> Raffinose. alpha-D-Galactosyl-(1->3)-1D-myo-inositol + Sucrose <=> myo-Inositol + Raffinose (R02411, EC 2.4.1.82). Catalysed by raffinose synthase: CHC_T00008780001.
- sn-Glycerol 3-phosphate <=> Glycerone phosphate. sn-Glycerol 3-phosphate + NAD+ <=> Glycerone phosphate + NADH + H+ (R00842, EC 1.1.1.8). Catalysed by glycerol-3-phosphate dehydrogenase (NAD+): CHC_T00008461001, CHC_T00009494001.
- 2-Acetyl-1-alkyl-sn-glycero-3-phosphocholine <=> 1-Organyl-2-lyso-sn-glycero-3-phosphocholine. Acetyl-CoA + 1-Organyl-2-lyso-sn-glycero-3-phosphocholine <=> CoA + 2-Acetyl-1-alkyl-sn-glycero-3-phosphocholine (R03437, EC 2.3.1.67). Catalysed by lysophosphatidylcholine acyltransferase / lyso-PAF acetyltransferase: CHC_T00002817001.
- 1-Organyl-2-lyso-sn-glycero-3-phosphocholine <=> 1-Radyl-2-acyl-sn-glycero-3-phosphocholine. Acyl-CoA + 1-Organyl-2-lyso-sn-glycero-3-phosphocholine <=> CoA + 1-Radyl-2-acyl-sn-glycero-3-phosphocholine (R03438, EC 2.3.1.23). Catalysed by lysophosphatidylcholine acyltransferase / lyso-PAF acetyltransferase: CHC_T00002817001.
- 1-Organyl-2-lyso-sn-glycero-3-phosphocholine <=> 1-Radyl-2-acyl-sn-glycero-3-phosphocholine. 1-Radyl-2-acyl-sn-glycero-3-phosphocholine + H2O <=> 1-Organyl-2-lyso-sn-glycero-3-phosphocholine + Carboxylate (R07387, EC 3.1.1.4). Catalysed by TAG lipase / steryl ester hydrolase / phospholipase A2 / LPA acyltransferase: CHC_T00000853001.
- 1,2-Diacyl-sn-glycerol <=> Phosphatidate. ATP + 1,2-Diacyl-sn-glycerol <=> ADP + Phosphatidate (R02240, EC 2.7.1.107). Catalysed by diacylglycerol kinase (ATP): CHC_T00008540001.
- 1,2-Diacyl-3-beta-D-galactosyl-sn-glycerol <=> 1,2-Diacyl-sn-glycerol. UDP-alpha-D-galactose + 1,2-Diacyl-sn-glycerol <=> UDP + 1,2-Diacyl-3-beta-D-galactosyl-sn-glycerol (R02691, EC 2.4.1.46). Catalysed by 1,2-diacylglycerol 3-beta-galactosyltransferase: CHC_T00008381001, CHC_T00008619001, CHC_T00009002001.
- 1,2-Diacyl-3-beta-D-galactosyl-sn-glycerol <=> Digalactosyl-diacylglycerol. 1,2-Diacyl-3-beta-D-galactosyl-sn-glycerol + UDP-alpha-D-galactose <=> Digalactosyl-diacylglycerol + UDP (R04469, EC 2.4.1.241). Catalysed by digalactosyldiacylglycerol synthase: CHC_T00008344001.
- Phosphatidylethanolamine <=> Phosphatidate. Phosphatidylethanolamine + H2O <=> Ethanolamine + Phosphatidate (R02051, EC 3.1.4.4). Catalysed by phospholipase D1/2: CHC_T00005313001, CHC_T00010222001.
- CDP-diacylglycerol + Phosphatidylglycerol <=> Cardiolipin. Phosphatidylglycerol + CDP-diacylglycerol <=> Cardiolipin + CMP (R02030, EC 2.7.8.41). Catalysed by cardiolipin synthase (CMP-forming): CHC_T00008428001.
- D-Glucose 6-phosphate <=> D-Glucose. ATP + D-Glucose <=> ADP + D-Glucose 6-phosphate (R00299, EC 2.7.1.2). Catalysed by glucokinase: CHC_T00001373001.
- D-Glucose 6-phosphate <=> D-Fructose 6-phosphate (R00771, EC 5.3.1.9). Catalysed by glucose-6-phosphate isomerase: CHC_T00008268001, CHC_T00009370001.
- D-Glucose 6-phosphate <=> 1D-myo-Inositol 3-phosphate (R07324, EC 5.5.1.4). Catalysed by myo-inositol-1-phosphate synthase: CHC_T00008380001, CHC_T00009031001.
- Glutathione <=> Cys-Gly. Glutathione + H2O <=> Cys-Gly + L-Glutamate (R00494, EC 3.4.19.13). Catalysed by gamma-glutamyltranspeptidase / glutathione hydrolase: CHC_T00000071001.
- Cys-Gly <=> Glycine + L-Cysteine. Cys-Gly + H2O <=> L-Cysteine + Glycine (R00899, EC 3.4.11.1, 3.4.11.2). Catalysed by leucyl aminopeptidase: CHC_T00002840001; aminopeptidase N: CHC_T00002549001.
- Glutathione <=> (5-L-Glutamyl)-L-amino acid. Glutathione + L-Amino acid <=> Cys-Gly + (5-L-Glutamyl)-L-amino acid (R01262, EC 2.3.2.2). Catalysed by gamma-glutamyltranspeptidase / glutathione hydrolase: CHC_T00000071001.
- Glutathione <=> R-S-Glutathione. RX + Glutathione <=> Halide + R-S-Glutathione (R03522, EC 2.5.1.18). Catalysed by glutathione S-transferase: CHC_T00006560001, CHC_T00008331001, CHC_T00009312001; prostaglandin-H2 D-isomerase / glutathione transferase: CHC_T00008274001, CHC_T00008810001, CHC_T00009444001.
- R-S-Glutathione <=> R-S-Cysteinylglycine. R-S-Glutathione + H2O <=> R-S-Cysteinylglycine + L-Glutamate (R03916, EC 2.3.2.2). Catalysed by gamma-glutamyltranspeptidase / glutathione hydrolase: CHC_T00000071001.
- R-S-Cysteinylglycine <=> S-Substituted L-cysteine. R-S-Cysteinylglycine + H2O <=> S-Substituted L-cysteine + Glycine (R04951, EC 3.4.11.1, 3.4.11.2). Catalysed by leucyl aminopeptidase: CHC_T00002840001; aminopeptidase N: CHC_T00002549001.
- Glutathione disulfide <=> Glutathione. 2 Glutathione + NADP+ <=> Glutathione disulfide + NADPH + H+ (R00115, EC 1.8.1.7). Catalysed by glutathione reductase (NADPH): CHC_T00004712001.
- Glutathione disulfide <=> Glutathione. 2 Glutathione + ROOH <=> Glutathione disulfide + H2O + ROH (R12578, EC 1.11.1.27). Catalysed by peroxiredoxin 6: CHC_T00001518001, CHC_T00010097001.
- Peptide <=> L-Proline. Peptide + H2O <=> L-Proline + Peptide (R00135, EC 3.4.11.5). Catalysed by proline iminopeptidase: CHC_T00005999001.
- Pyridoxal <=> Pyridoxal phosphate. Pyridoxal phosphate + H2O <=> Pyridoxal + Orthophosphate (R00173, EC 3.1.3.74). Catalysed by pyridoxal phosphate phosphatase PHOSPHO2: CHC_T00008718001.
- L-Asparagine <=> L-Aspartate. L-Asparagine + H2O <=> L-Aspartate + Ammonia (R00485, EC 3.5.1.1). Catalysed by L-asparaginase / beta-aspartyl-peptidase: CHC_T00000306001, CHC_T00002545001.
- L-Asparagine <=> L-Aspartate. ATP + L-Aspartate + L-Glutamine + H2O <=> AMP + Diphosphate + L-Asparagine + L-Glutamate (R00578, EC 6.3.5.4). Catalysed by asparagine synthase (glutamine-hydrolysing): CHC_T00004458001.
- IDP <=> IMP. IDP + H2O <=> IMP + Orthophosphate (R00961, EC 3.6.1.6). Catalysed by ectonucleoside triphosphate diphosphohydrolase 5/6: CHC_T00001236001; soluble calcium-activated nucleotidase 1: CHC_T00003677001.
- ITP <=> IMP. ITP + H2O <=> IMP + Diphosphate (R00720, EC 3.6.1.66). Catalysed by XTP/dITP diphosphohydrolase: CHC_T00009365001.
- ITP <=> IDP. ATP + IDP <=> ADP + ITP (R00722, EC 2.7.4.6). Catalysed by nucleoside-diphosphate kinase: CHC_T00001471001, CHC_T00009233001, CHC_T00009258001.
- Ethanol <=> Acetaldehyde. Ethanol + NAD+ <=> Acetaldehyde + NADH + H+ (R00754, EC 1.1.1.1). Catalysed by S-(hydroxymethyl)glutathione dehydrogenase / alcohol dehydrogenase: CHC_T00010066001.
- Dolichyl phosphate D-mannose <=> GDP-mannose + Dolichyl phosphate. GDP-mannose + Dolichyl phosphate <=> GDP + Dolichyl phosphate D-mannose (R01009, EC 2.4.1.83). Catalysed by dolichol-phosphate mannosyltransferase: CHC_T00009153001.
- ADP-ribose <=> D-Ribose 5-phosphate. ADP-ribose + H2O <=> AMP + D-Ribose 5-phosphate (R01054, EC 3.6.1.13, 3.6.1.53). Catalysed by manganese-dependent ADP-ribose/CDP-alcohol diphosphatase: CHC_T00008291001, CHC_T00009409001.
- 2-Oxosuccinamate <=> Oxaloacetate. 2-Oxosuccinamate + H2O <=> Oxaloacetate + Ammonia (R00348, EC 3.5.1.3). Catalysed by omega-amidase: CHC_T00008379001.
- Acyl-[acyl-carrier protein] <=> trans-2,3-Dehydroacyl-[acyl-carrier protein]. Acyl-[acyl-carrier protein] + NADP+ <=> trans-2,3-Dehydroacyl-[acyl-carrier protein] + NADPH + H+ (R01404, EC 1.3.1.10, 1.3.1.-). Catalysed by enoyl-[acyl-carrier protein] reductase I: CHC_T00009325001; mitochondrial enoyl-[acyl-carrier protein] reductase / trans-2-enoyl-CoA reductase: CHC_T00008594001.
- Deoxycytidine <=> dCMP. dCMP + H2O <=> Deoxycytidine + Orthophosphate (R01664, EC 3.1.3.5, 3.1.3.89). Catalysed by 5'-nucleotidase: CHC_T00001495001, CHC_T00009111001; 5'-deoxynucleotidase: CHC_T00000597001.
- Pyridoxal <=> Pyridoxine. Pyridoxine + NADP+ <=> Pyridoxal + NADPH + H+ (R01708, EC 1.1.1.65). Catalysed by pyridoxine 4-dehydrogenase: CHC_T00004134001.
- Pyridoxal <=> Pyridoxamine. Pyridoxamine + H2O + Oxygen <=> Pyridoxal + Ammonia + Hydrogen peroxide (R01710, EC 1.4.3.5). Catalysed by pyridoxamine 5'-phosphate oxidase: CHC_T00006254001.
- Pyridoxal <=> Pyridoxine. Pyridoxine + Oxygen <=> Pyridoxal + Hydrogen peroxide (R01711, EC 1.4.3.5). Catalysed by pyridoxamine 5'-phosphate oxidase: CHC_T00006254001.
- (R)-S-Lactoylglutathione <=> (R)-Lactate. (R)-S-Lactoylglutathione + H2O <=> Glutathione + (R)-Lactate (R01736, EC 3.1.2.6). Catalysed by hydroxyacylglutathione hydrolase: CHC_T00008108001.
- O-Acetyl-L-homoserine <=> L-Homocysteine. O-Acetyl-L-homoserine + Thiosulfate + Thioredoxin + H+ <=> L-Homocysteine + Sulfite + Thioredoxin disulfide + Acetate (R02026). Catalysed by cystathionine gamma-synthase: CHC_T00008547001.
- Methylimidazole acetaldehyde <=> Methylimidazoleacetic acid. Methylimidazole acetaldehyde + NAD+ + H2O <=> Methylimidazoleacetic acid + NADH + H+ (R04996, EC 1.2.1.5). Catalysed by aldehyde dehydrogenase (NAD(P)+): CHC_T00008341001.
- Arachidonate <=> Phosphatidylcholine. Phosphatidylcholine + H2O <=> 1-Acyl-sn-glycero-3-phosphocholine + Arachidonate (R01317, EC 3.1.1.4). Catalysed by TAG lipase / steryl ester hydrolase / phospholipase A2 / LPA acyltransferase: CHC_T00000853001.
- Prostaglandin D2 <=> Prostaglandin H2. Prostaglandin H2 <=> Prostaglandin D2 (R02266, EC 5.3.99.2). Catalysed by prostaglandin-H2 D-isomerase / glutathione transferase: CHC_T00008274001, CHC_T00008810001, CHC_T00009444001.
- Nicotinamide-beta-riboside <=> Nicotinamide D-ribonucleotide. Nicotinamide D-ribonucleotide + H2O <=> Nicotinamide-beta-riboside + Orthophosphate (R02323, EC 3.1.3.5). Catalysed by 5'-nucleotidase: CHC_T00001495001, CHC_T00009111001.
- Nicotinamide D-ribonucleotide <=> NAD+. NAD+ + H2O <=> AMP + Nicotinamide D-ribonucleotide (R00103, EC 3.6.1.22). Catalysed by NAD+ diphosphatase: CHC_T00000276001.
- Deoxycytidine <=> Deoxyuridine. Deoxycytidine + H2O <=> Deoxyuridine + Ammonia (R02485, EC 3.5.4.5). Catalysed by cytidine deaminase: CHC_T00000921001.
- Deoxyuridine <=> dUMP. dUMP + H2O <=> Deoxyuridine + Orthophosphate (R02102, EC 3.1.3.5, 3.1.3.89). Catalysed by 5'-nucleotidase: CHC_T00001495001, CHC_T00009111001; 5'-deoxynucleotidase: CHC_T00000597001.
- (R)-Lactaldehyde <=> Methylglyoxal. (R)-Lactaldehyde + NAD+ <=> Methylglyoxal + NADH + H+ (R02527, EC 1.1.1.79). Catalysed by glyoxylate/hydroxypyruvate reductase: CHC_T00009559001.
- (R)-S-Lactoylglutathione <=> Methylglyoxal. (R)-S-Lactoylglutathione <=> Glutathione + Methylglyoxal (R02530, EC 4.4.1.5). Catalysed by lactoylglutathione lyase: CHC_T00000393001, CHC_T00009567001.
- Prostaglandin F2alpha <=> Prostaglandin E2. Prostaglandin F2alpha + NADP+ <=> Prostaglandin E2 + NADPH + H+ (R02581, EC 1.1.1.184, 1.1.1.189). Catalysed by carbonyl reductase 1: CHC_T00006708001.
- Prostaglandin E2 <=> Prostaglandin H2. Prostaglandin H2 <=> Prostaglandin E2 (R02265, EC 5.3.99.3). Catalysed by microsomal prostaglandin-E synthase 2: CHC_T00007112001.
- beta-D-Fructose 6-phosphate <=> alpha-D-Glucose 6-phosphate. alpha-D-Glucose 6-phosphate <=> beta-D-Fructose 6-phosphate (R02740, EC 5.3.1.9). Catalysed by glucose-6-phosphate isomerase: CHC_T00008268001, CHC_T00009370001.
- 2-Deoxy-D-ribose 1-phosphate <=> 2-Deoxy-D-ribose 5-phosphate (R02749, EC 5.4.2.7). Catalysed by phosphoglucomutase / phosphopentomutase: CHC_T00005896001.
- 3-Oxoacyl-[acyl-carrier protein] <=> (3R)-3-Hydroxyacyl-[acyl-carrier protein]. (3R)-3-Hydroxyacyl-[acyl-carrier protein] + NADP+ <=> 3-Oxoacyl-[acyl-carrier protein] + NADPH + H+ (R02767, EC 1.1.1.100). Catalysed by 3-oxoacyl-[acyl-carrier protein] reductase: CHC_T00008517001.
- (3R)-3-Hydroxyacyl-[acyl-carrier protein] <=> trans-2,3-Dehydroacyl-[acyl-carrier protein]. (3R)-3-Hydroxyacyl-[acyl-carrier protein] <=> trans-2,3-Dehydroacyl-[acyl-carrier protein] + H2O (R10208, EC 4.2.1.59). Catalysed by 3-hydroxyacyl-[acyl-carrier-protein] dehydratase: CHC_T00009190001.
- XTP <=> Xanthosine 5'-phosphate. XTP + H2O <=> Xanthosine 5'-phosphate + Diphosphate (R02720, EC 3.6.1.66). Catalysed by XTP/dITP diphosphohydrolase: CHC_T00009365001.
- Pantetheine <=> Pantetheine 4'-phosphate. ATP + Pantetheine <=> ADP + Pantetheine 4'-phosphate (R02971, EC 2.7.1.33). Catalysed by type II pantothenate kinase: CHC_T00002103001, CHC_T00002958001, CHC_T00006632001.
- Leukotriene B4 <=> Leukotriene A4. Leukotriene A4 + H2O <=> Leukotriene B4 (R03057, EC 3.3.2.6). Catalysed by leukotriene-A4 hydrolase: CHC_T00007495001.
- Leukotriene A4 <=> 5(S)-HPETE. 5(S)-HPETE <=> Leukotriene A4 + H2O (R03058, EC 1.13.11.34). Catalysed by arachidonate 5-lipoxygenase: CHC_T00008739001.
- 5(S)-HPETE <=> Arachidonate. Arachidonate + Oxygen <=> 5(S)-HPETE (R01595, EC 1.13.11.34). Catalysed by arachidonate 5-lipoxygenase: CHC_T00008739001.
- O-Acetyl-L-homoserine <=> L-Cystathionine. O-Acetyl-L-homoserine + L-Cysteine <=> L-Cystathionine + Acetate (R03217, EC 2.5.1.48). Catalysed by cystathionine gamma-synthase: CHC_T00008547001.
- 1D-myo-Inositol 3,4,5,6-tetrakisphosphate <=> 1D-myo-Inositol 1,3,4,5,6-pentakisphosphate. ATP + 1D-myo-Inositol 3,4,5,6-tetrakisphosphate <=> ADP + 1D-myo-Inositol 1,3,4,5,6-pentakisphosphate (R03479, EC 2.7.1.134). Catalysed by inositol-1,3,4-trisphosphate 5/6-kinase / inositol-tetrakisphosphate 1-kinase: CHC_T00001462001.
- Carbamate <=> Carbamoyl phosphate. ATP + Carbamate <=> ADP + Carbamoyl phosphate (R01395, EC 6.3.5.5). Catalysed by carbamoyl-phosphate synthase large subunit: CHC_T00008596001; carbamoyl-phosphate synthase / aspartate carbamoyltransferase / dihydroorotase: CHC_T00010056001.
- L-Selenocysteine <=> L-Alanine + Hydrogen selenide. L-Selenocysteine + Reduced acceptor <=> Hydrogen selenide + L-Alanine + Acceptor (R03599, EC 4.4.1.16). Catalysed by cysteine desulfurase / selenocysteine lyase: CHC_T00000657001, CHC_T00008053001.
- Linoleate <=> Phosphatidylcholine. Phosphatidylcholine + H2O <=> 1-Acyl-sn-glycero-3-phosphocholine + Linoleate (R07064, EC 3.1.1.4). Catalysed by TAG lipase / steryl ester hydrolase / phospholipase A2 / LPA acyltransferase: CHC_T00000853001.
- Glutaminyl-tRNA <=> L-Glutamine. ATP + L-Glutamine + tRNA(Gln) <=> AMP + Diphosphate + Glutaminyl-tRNA (R03652, EC 6.1.1.18). Catalysed by glutaminyl-tRNA synthetase: CHC_T00001673001.
- Tryparedoxin <=> Tryparedoxin disulfide. 2'-Deoxyribonucleoside diphosphate + Tryparedoxin disulfide + H2O <=> Ribonucleoside diphosphate + Tryparedoxin (R08363, EC 1.17.4.1). Catalysed by ribonucleoside-diphosphate reductase subunit M1: CHC_T00008926001; ribonucleoside-diphosphate reductase subunit M2: CHC_T00008864001.
- Protein lysine <=> Protein N6-methyl-L-lysine. Protein lysine + S-Adenosyl-L-methionine <=> Protein N6-methyl-L-lysine + S-Adenosyl-L-homocysteine (R03875, EC 2.1.1.354). Catalysed by [histone H3]-lysine4 N-trimethyltransferase MLL3: CHC_T00005548001.
- Protein N6-methyl-L-lysine <=> Protein N6,N6-dimethyl-L-lysine. S-Adenosyl-L-methionine + Protein N6-methyl-L-lysine <=> S-Adenosyl-L-homocysteine + Protein N6,N6-dimethyl-L-lysine (R04866, EC 2.1.1.354). Catalysed by [histone H3]-lysine4 N-trimethyltransferase MLL3: CHC_T00005548001.
- Protein N6,N6-dimethyl-L-lysine <=> Protein N6,N6,N6-trimethyl-L-lysine. S-Adenosyl-L-methionine + Protein N6,N6-dimethyl-L-lysine <=> S-Adenosyl-L-homocysteine + Protein N6,N6,N6-trimethyl-L-lysine (R04867, EC 2.1.1.354). Catalysed by [histone H3]-lysine4 N-trimethyltransferase MLL3: CHC_T00005548001.
- Glutaminyl-tRNA <=> L-Glutamyl-tRNA(Gln). Glutaminyl-tRNA + L-Glutamate + Orthophosphate + ADP <=> L-Glutamyl-tRNA(Gln) + L-Glutamine + ATP + H2O (R03905, EC 6.3.5.7). Catalysed by aspartyl-tRNA(Asn)/glutamyl-tRNA(Gln) amidotransferase subunit B: CHC_T00001336001; aspartyl-tRNA(Asn)/glutamyl-tRNA(Gln) amidotransferase subunit C: CHC_T00000761001.
- 2-Methylbut-2-enoyl-CoA <=> (S)-2-Methylbutanoyl-CoA. (S)-2-Methylbutanoyl-CoA + Acceptor <=> 2-Methylbut-2-enoyl-CoA + Reduced acceptor (R03172, EC 1.3.8.7). Catalysed by acyl-CoA dehydrogenase: CHC_T00009166001.
- 2-Aminoethylphosphonate <=> CMP-2-aminoethylphosphonate. CTP + 2-Aminoethylphosphonate <=> Diphosphate + CMP-2-aminoethylphosphonate (R04247, EC 2.7.7.14). Catalysed by ethanolamine-phosphate cytidylyltransferase: CHC_T00008907001.
- O-1-Alk-1-enyl-2-acyl-sn-glycero-3-phosphoethanolamine <=> 2-Acyl-1-(1-alkenyl)-sn-glycero-3-phosphate. O-1-Alk-1-enyl-2-acyl-sn-glycero-3-phosphoethanolamine + H2O <=> 2-Acyl-1-(1-alkenyl)-sn-glycero-3-phosphate + Ethanolamine (R07385, EC 3.1.4.4). Catalysed by phospholipase D1/2: CHC_T00005313001, CHC_T00010222001.
- L-Selenocysteine <=> L-Selenocystathionine. O-Phosphorylhomoserine + L-Selenocysteine <=> L-Selenocystathionine + Orthophosphate (R04944, EC 2.5.1.48). Catalysed by cystathionine gamma-synthase: CHC_T00008547001.
- L-Selenocystathionine <=> Selenohomocysteine. L-Selenocystathionine + H2O <=> Selenohomocysteine + Ammonia + Pyruvate (R04941, EC 4.4.1.13). Catalysed by cysteine-S-conjugate beta-lyase: CHC_T00008829001.
- Selenohomocysteine <=> L-Selenomethionine. Selenohomocysteine + 5-Methyltetrahydropteroyltri-L-glutamate <=> L-Selenomethionine + Tetrahydropteroyltri-L-glutamate (R09365, EC 2.1.1.13, 2.1.1.14). Catalysed by 5-methyltetrahydrofolate--homocysteine methyltransferase: CHC_T00005524001; 5-methyltetrahydropteroyltriglutamate--homocysteine methyltransferase: CHC_T00009326001.
- L-Selenomethionine <=> Selenomethionyl-tRNA(Met). ATP + L-Selenomethionine + tRNA(Met) <=> AMP + Diphosphate + Selenomethionyl-tRNA(Met) (R04773, EC 6.1.1.10). Catalysed by methionyl-tRNA synthetase: CHC_T00007020001, CHC_T00009091001.
- L-Selenocysteine <=> L-Selenocystathionine. O-Succinyl-L-homoserine + L-Selenocysteine <=> L-Selenocystathionine + Succinate (R04946, EC 2.5.1.48). Catalysed by cystathionine gamma-synthase: CHC_T00008547001.
- trans-3-Chloroallyl aldehyde <=> trans-3-Chloro-2-propene-1-ol. trans-3-Chloro-2-propene-1-ol + NAD+ <=> trans-3-Chloroallyl aldehyde + NADH + H+ (R05233, EC 1.1.1.1). Catalysed by S-(hydroxymethyl)glutathione dehydrogenase / alcohol dehydrogenase: CHC_T00010066001.
- cis-3-Chloroallyl aldehyde <=> cis-3-Chloro-2-propene-1-ol. cis-3-Chloro-2-propene-1-ol + NAD+ <=> cis-3-Chloroallyl aldehyde + NADH + H+ (R05234, EC 1.1.1.1). Catalysed by S-(hydroxymethyl)glutathione dehydrogenase / alcohol dehydrogenase: CHC_T00010066001.
- cis-2-Chloro-4-carboxymethylenebut-2-en-1,4-olide <=> 2-Chloromaleylacetate. cis-2-Chloro-4-carboxymethylenebut-2-en-1,4-olide + H2O <=> 2-Chloromaleylacetate (R05511, EC 3.1.1.45). Catalysed by carboxymethylenebutenolidase: CHC_T00004692001.
- 1-(1-Alkenyl)-sn-glycero-3-phosphoethanolamine <=> O-1-Alk-1-enyl-2-acyl-sn-glycero-3-phosphoethanolamine. O-1-Alk-1-enyl-2-acyl-sn-glycero-3-phosphoethanolamine + H2O <=> 1-(1-Alkenyl)-sn-glycero-3-phosphoethanolamine + Carboxylate (R07379, EC 3.1.1.4). Catalysed by TAG lipase / steryl ester hydrolase / phospholipase A2 / LPA acyltransferase: CHC_T00000853001.
- 4-Fluoromuconolactone <=> 2-Maleylacetate. 4-Fluoromuconolactone + H2O <=> 2-Maleylacetate + Hydrofluoric acid (R08121, EC 3.1.1.45). Catalysed by carboxymethylenebutenolidase: CHC_T00004692001.
- 9-cis-Retinol <=> 9-cis-Retinal. 9-cis-Retinol + NADP+ <=> 9-cis-Retinal + NADPH + H+ (R08383, EC 1.1.1.-). Catalysed by retinol dehydrogenase 12: CHC_T00002353001, CHC_T00010090001.
- N-Acetyl-D-galactosamine <=> N-Acetyl-alpha-D-galactosamine 1-phosphate. N-Acetyl-D-galactosamine + ATP <=> N-Acetyl-alpha-D-galactosamine 1-phosphate + ADP (R08967, EC 2.7.1.157). Catalysed by N-acetylgalactosamine kinase: CHC_T00007304001.
- 7(1)-Hydroxychlorophyll a <=> Chlorophyll b. 7(1)-Hydroxychlorophyll a + NAD+ <=> Chlorophyll b + NADH + H+ (R09069, EC 1.1.1.294). Catalysed by chlorophyll(ide) b reductase: CHC_T00004615001.
- Chlorophyll b <=> Chlorophyllide b. Chlorophyllide b + Phytyl diphosphate <=> Chlorophyll b + Diphosphate (R09067, EC 2.5.1.62). Catalysed by chlorophyll/bacteriochlorophyll a synthase: CHC_T00008377001.
- 7(1)-Hydroxychlorophyll a <=> Chlorophyll b. 7(1)-Hydroxychlorophyll a + NADP+ <=> Chlorophyll b + NADPH + H+ (R09070, EC 1.1.1.294). Catalysed by chlorophyll(ide) b reductase: CHC_T00004615001.
- Phosphatidylinositol-3,4,5-trisphosphate <=> 1-Phosphatidyl-1D-myo-inositol 3,4-bisphosphate. Phosphatidylinositol-3,4,5-trisphosphate + H2O <=> 1-Phosphatidyl-1D-myo-inositol 3,4-bisphosphate + Orthophosphate (R09827, EC 3.1.3.36). Catalysed by inositol polyphosphate 5-phosphatase INPP5B/F: CHC_T00005773001.
- 1D-chiro-Inositol <=> 1-Keto-D-chiro-inositol. 1D-chiro-Inositol + NAD+ <=> 1-Keto-D-chiro-inositol + NADH + H+ (R09951, EC 1.1.1.369). Catalysed by myo-inositol 2-dehydrogenase / D-chiro-inositol 1-dehydrogenase: CHC_T00009082001, CHC_T00009290001.
- Very-long-chain (3R)-3-hydroxyacyl-CoA <=> Very-long-chain 3-oxoacyl-CoA. Very-long-chain (3R)-3-hydroxyacyl-CoA + NADP+ <=> Very-long-chain 3-oxoacyl-CoA + NADPH + H+ (R10826, EC 1.1.1.330). Catalysed by 17beta-estradiol 17-dehydrogenase / very-long-chain 3-oxoacyl-CoA reductase: CHC_T00008557001.
- Very-long-chain (3R)-3-hydroxyacyl-CoA <=> Very-long-chain trans-2,3-dehydroacyl-CoA. Very-long-chain (3R)-3-hydroxyacyl-CoA <=> Very-long-chain trans-2,3-dehydroacyl-CoA + H2O (R10827, EC 4.2.1.134). Catalysed by very-long-chain (3R)-3-hydroxyacyl-CoA dehydratase: CHC_T00005797001, CHC_T00008580001.
- (S)-2-Aminobutanoate <=> 2-Oxobutanoate. (S)-2-Aminobutanoate + 2-Oxoglutarate <=> 2-Oxobutanoate + L-Glutamate (R10991, EC 2.6.1.42). Catalysed by branched-chain amino acid aminotransferase: CHC_T00003864001.
- (S)-2-Aminobutanoate <=> gamma-L-Glutamyl-L-2-aminobutyrate. ATP + L-Glutamate + (S)-2-Aminobutanoate <=> ADP + Orthophosphate + gamma-L-Glutamyl-L-2-aminobutyrate (R10993, EC 6.3.2.2). Catalysed by glutamate---cysteine ligase catalytic subunit: CHC_T00006446001, CHC_T00006447001.
- gamma-L-Glutamyl-L-2-aminobutyrate <=> Ophthalmate. ATP + gamma-L-Glutamyl-L-2-aminobutyrate + Glycine <=> ADP + Orthophosphate + Ophthalmate (R10994, EC 6.3.2.3). Catalysed by glutathione synthase: CHC_T00005227001.
- Acyl-[acyl-carrier protein] + Malonyl-[acyl-carrier protein] <=> 3-Oxoacyl-[acyl-carrier protein] + CO2 + Acyl-carrier protein (R02768, EC 2.3.1.179). Catalysed by 3-oxoacyl-[acyl-carrier-protein] synthase II: CHC_T00009465001.

Other genes on the map
- CHC_T00008759001: Ubiquinol-cytochrome c reductase iron-sulfur subunit [K00411; EC 7.1.1.8]
- cob (ChcroMp07): apocytochrome b [K00412]
- CHC_T00009557001: stearoyl-CoA desaturase Delta-9 fatty acid desaturase [K00507; EC 1.14.19.1]
- CHC_T00009040001: phycobilisome core linker protein [K02094]
- atpI (CHC_820): ATP synthase CFO A chain subunit IV [K02108]
- atpG (CHC_830): ATP synthase CFO B' chain subunit II [K02109]
- atpF (CHC_835): ATP synthase CFO B chain subunit I [K02109]
- atpH (CHC_825): ATP synthase CFO C chain, lipid-binding subunit III [K02110]
- atpA (CHC_845): ATP synthase CF1 alpha chain [K02111; EC 7.1.2.2, 7.2.2.1]
- atpB (CHC_765): ATP synthase CF1 beta chain [K02112; EC 7.1.2.2, 7.2.2.1]
- atpD (CHC_840): ATP synthase delta chain [K02113]
- CHC_T00004568001: F-type H+-transporting ATPase subunit gamma [K02115]
- CHC_T00008719001: F-type H+-transporting ATPase subunit gamma [K02115]
- atp6 (ChcroMp20): ATP synthase F0 subunit 6 [K02126]
- atp9 (ChcroMp11): F-type H+-transporting ATPase subunit c [K02128]
- CHC_T00009073001: mitochondrial F-type ATPase F1 subunit beta, precursor [K02133; EC 7.1.2.2]
- CHC_T00006737001: hypothetical protein [K02144]
- CHC_T00010260001: Vacuolar-type H+-ATPase, V1A subunit [K02145; EC 7.1.2.2]
- CHC_T00004901001: hypothetical protein [K02147]
- CHC_T00005161001: hypothetical protein [K02150]
- CHC_T00010232001: V-type ATP synthase, Subunit V0-e [K02153]
- CHC_T00005827001: hypothetical protein [K02154]
- CHC_T00010124001: V-type ATP synthase, Subunit V0a [K02154]
- cox1 (ChcroMp03): cytochrome c oxidase subunit 1 [K02256; EC 7.1.1.9]
- CHC_T00004335001: hypothetical protein [K02258]
- cox2 (ChcroMp04): cytochrome c oxidase subunit 2 [K02261]
- cox3 (ChcroMp05): cytochrome c oxidase subunit 3 [K02262]
- cpcA (CHC_1095): phycocyanin, alpha chain [K02284]
- cpcB (CHC_1090): phycocyanin, beta chain [K02285]
- CHC_T00009149001: putative phycocyanobilin Cys-84 alpha-C-phycocyanin lyase, CpcE subunit [K02288; EC 4.4.1.32]
- petA (CHC_735): cytochrome f [K02634]
- petB (CHC_305): cytochrome b6 [K02635]
- petD (CHC_310): Cytochrome b6-f complex subunit IV [K02637]
- petF (CHC_450): ferredoxin (2Fe-2S) [K02639]
- CHC_T00006428001: ferredoxin [K02639]
- CHC_T00009374001: ferredoxin [K02639]
- petG (CHC_620): cytochrome b6/f complex subunit V [K02640]
- CHC_T00008519001: Ferredoxin-NADP+ oxidoreductase [K02641; EC 1.18.1.2]
- psaD (CHC_665): photosystem I subunit II [K02692]
- psaF (CHC_25): photosystem I subunit III [K02694]
- psaI (CHC_1150): photosystem I subunit VIII [K02696]
- psaJ (CHC_30): photosystem I subunit IX [K02697]
- psaL (CHC_925): photosystem I subunit XI [K02699]
- psaM (CHC_1195): photosystem I subunit XII [K02700]
- psbB (CHC_440): photosystem II CP47 protein [K02704]
- psbC (CHC_210): photosystem II CP43 protein [K02705]
- psbE (CHC_1170): photosystem II PsbE protein [K02707]
- psbF (CHC_1165): cytochrome b559 b subunit [K02708]
- psbH (CHC_425): photosystem II reaction center protein H [K02709]
- psbI (CHC_880): photosystem II protein I [K02710]
- psbJ (CHC_1155): photosystem II protein J [K02711]
- psbL (CHC_1160): photosystem II protein L [K02713]
- CHC_T00008339001: photosystem II oxygen-evolving enhancer protein 1 [K02716]
- psbT (CHC_435): photosystem II reaction center protein T [K02718]
- CHC_T00009123001: photosystem II PsbU protein [K02719]
- psbV (CHC_60): cytochrome c550 [K02720]
- psbZ (CHC_610): photosystem II protein Z [K02724]
- CHC_T00007599001: hypothetical protein [K03372; EC 2.3.1.-]
- CHC_T00001734001: hypothetical protein [K03885; EC 1.6.5.9]
- CHC_T00010087001: NADH:ubiquinone oxidoreductase iron sulfur protein [K03937]
- CHC_T00008582001: NADH-ubiquinone oxidoreductase [K03952]
- CHC_T00009007001: similar to cytochrome c [K08738]
- CHC_T00001103001: photosystem II oxygen-evolving enhancer protein 3 [K08901]
- psb28 (CHC_265): photosystem II 13kD protein [K08903]
- petJ (CHC_65): cytochrome c553 [K08906]
- CHC_T00007011001: light-harvesting complex I chlorophyll a/b binding protein 1 [K08907]
- CHC_T00007661001: light-harvesting complex I chlorophyll a/b binding protein 1 [K08907]
- CHC_T00008505001: light-harvesting complex I chlorophyll a/b binding protein 1 [K08907]
- CHC_T00009105001: light-harvesting complex I chlorophyll a/b binding protein 1 [K08907]
- CHC_T00008296001: delta12 fatty acid desaturase [K10256; EC 1.14.19.6, 1.14.19.22]
- CHC_T00001382001: photosystem I subunit PsaO [K14332]

Modules complete in this genome
- Serine biosynthesis, glycerate-3P => serine (M00020)
- Cysteine biosynthesis, serine => cysteine (M00021)
- C10-C20 isoprenoid biosynthesis, bacteria (M00364)
- Adenine ribonucleotide biosynthesis, IMP => ADP,ATP (M00049)
- Guanine ribonucleotide biosynthesis, IMP => GDP,GTP (M00050)
- Pyrimidine ribonucleotide biosynthesis, UMP => UDP/UTP,CDP/CTP (M00052)
- Deoxyribonucleotide biosynthesis, ADP/GDP/CDP/UDP => dATP/dGTP/dCTP/dUTP (M00053)
- beta-Oxidation, acyl-CoA synthesis (M00086)
- C1-unit interconversion, eukaryotes (M00141)
- NADH:ubiquinone oxidoreductase, mitochondria (M00142)
- Tyrosine degradation, tyrosine => homogentisate (M00044)
- NADH dehydrogenase (ubiquinone) Fe-S protein/flavoprotein complex, mitochondria (M00143)
- Citrate cycle, first carbon oxidation, oxaloacetate => 2-oxoglutarate (M00010)
- Glycolysis, core module involving three-carbon compounds (M00002)
- Pentose phosphate pathway (Pentose phosphate cycle) (M00004)
- PRPP biosynthesis, ribose-5P => PRPP (M00005)
- Pentose phosphate pathway, oxidative phase, glucose-6P => ribulose-5P (M00006)
- Glycolysis (Embden-Meyerhof pathway), glucose => pyruvate (M00001)
- Fatty acid elongation in endoplasmic reticulum (M00415)
- Pentose phosphate pathway, non-oxidative phase, fructose-6P => ribose-5P (M00007)
- Biotin biosynthesis, pimeloyl-ACP/CoA => biotin (M00123)
- Acylglycerol degradation (M00098)
- Cytochrome bc1 complex respiratory unit (M00151)
- UDP-Glc biosynthesis, Glc => UDP-Glc (M00549)
- Glycine cleavage system (M00621)
- Assimilatory nitrate reduction, nitrate => ammonia (M00531)
- N-glycan precursor trimming (M00073)
- Fatty acid biosynthesis, initiation (M00082)
- Fatty acid biosynthesis, elongation (M00083)
- Photosystem II (M00161)
- CAM (Crassulacean acid metabolism), dark (M00168)
- Pyruvate oxidation, pyruvate => acetyl-CoA (M00307)
- Triacylglycerol biosynthesis (M00089)
- Phosphatidylcholine (PC) biosynthesis, PE => PC (M00091)
- Ceramide biosynthesis (M00094)
- Reductive pentose phosphate cycle (Calvin cycle) (M00165)
- Lipoic acid biosynthesis, plants and bacteria, octanoyl-ACP => dihydrolipoyl-E2/H (M00881)
- Pyrimidine deoxyribonucleotide biosynthesis, UDP => dTTP (M00938)
- Plastoquinone biosynthesis, homogentisate + solanesyl-PP => plastoquinol (M00933)
- Pyridoxal phosphate biosynthesis, R5P + glyceraldehyde-3P + glutamine => pyridoxal-P (M00916)
- UDP-GlcA/GalA biosynthesis, UDP-Glc => UDP-GlcA => UDP-GalA (M00999)
- Assimilatory sulfate reduction, plants, sulfate => H2S (M00987)
- GDP-Man biosynthesis, Fru-6P => GDP-Man (M01000)

Related pathways
- Glycolysis / Gluconeogenesis; Citrate cycle (TCA cycle); Pentose phosphate pathway; Pentose and glucuronate interconversions; Fructose and mannose metabolism; Galactose metabolism; Ascorbate and aldarate metabolism; Fatty acid biosynthesis; Fatty acid elongation; Fatty acid degradation; Steroid biosynthesis; Ubiquinone and other terpenoid-quinone biosynthesis; Oxidative phosphorylation; Photosynthesis; Photosynthesis - antenna proteins; Arginine biosynthesis; Purine metabolism; Caffeine metabolism; Pyrimidine metabolism; Alanine, aspartate and glutamate metabolism; Glycine, serine and threonine metabolism; Monobactam biosynthesis; Cysteine and methionine metabolism; Valine, leucine and isoleucine degradation; Valine, leucine and isoleucine biosynthesis; Lysine biosynthesis; Lysine degradation; Arginine and proline metabolism; Histidine metabolism; Tyrosine metabolism; Phenylalanine metabolism; Tryptophan metabolism; Phenylalanine, tyrosine and tryptophan biosynthesis; beta-Alanine metabolism; Selenocompound metabolism; Cyanoamino acid metabolism; D-Amino acid metabolism; Glutathione metabolism; Starch and sucrose metabolism; N-Glycan biosynthesis; Other glycan degradation; Various types of N-glycan biosynthesis; Other types of O-glycan biosynthesis; Mannose type O-glycan biosynthesis; Amino sugar and nucleotide sugar metabolism; Exopolysaccharide biosynthesis; Glycerolipid metabolism; Inositol phosphate metabolism; Glycerophospholipid metabolism; Ether lipid metabolism; Arachidonic acid metabolism; alpha-Linolenic acid metabolism; Sphingolipid metabolism; Glycosphingolipid biosynthesis - ganglio series; Pyruvate metabolism; Glyoxylate and dicarboxylate metabolism; Propanoate metabolism; Butanoate metabolism; C5-Branched dibasic acid metabolism; One carbon pool by folate; Carbon fixation by Calvin cycle; Thiamine metabolism; Riboflavin metabolism; Vitamin B6 metabolism; Nicotinate and nicotinamide metabolism; Pantothenate and CoA biosynthesis; Biotin metabolism; Lipoic acid metabolism; Folate biosynthesis; Porphyrin metabolism; Terpenoid backbone biosynthesis; Carotenoid biosynthesis; Sesquiterpenoid and triterpenoid biosynthesis; Nitrogen metabolism; Sulfur metabolism; Phenylpropanoid biosynthesis; Isoquinoline alkaloid biosynthesis; Tropane, piperidine and pyridine alkaloid biosynthesis; Glucosinolate biosynthesis; Biosynthesis of various plant secondary metabolites; Biosynthesis of unsaturated fatty acids
